Histidine metabolism in Alkaliphilus metalliredigens (strain QYMF)
Subsystem of Path2Models BMID000000141842, a genome-scale metabolic model of Alkaliphilus metalliredigens (strain QYMF). It holds 18 reactions and 28 genes.
The model assigns no subsystems; reactions are grouped by the KEGG pathway of their KEGG reaction, so a group may be only a fragment of its pathway. Arrows are two-way because the pipeline did not curate directions.

1. 4-imidazolone-5-propanoate amidohydrolase, EC 3.5.2.7
   H(+) + H2O + 4-Imidazolone-5-propanoate <-> H(+) + N-formimidoyl-L-glutamate(1-)  (intracellular)
   Genes: Amet_3148 or MetaCyc_GI5P_3198_MONOMER
   KEGG R02288

2. 5-Formiminotetrahydrofolate:L-glutamate N-formiminotransferase, EC 2.1.2.5, 4.3.1.4
   L-glutamate + 5-formimidoyltetrahydrofolate(2-) <-> N-formimidoyl-L-glutamate(1-) + (6S)-5,6,7,8-tetrahydrofolate  (intracellular)
   Genes: Amet_4073 or MetaCyc_GI5P_4127_MONOMER
   KEGG R02287

3. N-Formimino-L-glutamate formiminohydrolase, EC 3.5.3.8
   H2O + N-formimidoyl-L-glutamate(1-) <-> formamide + L-glutamate  (intracellular)
   Genes: Amet_4073 or MetaCyc_GI5P_4558_MONOMER
   KEGG R02285

4. 5-Amino-2-oxopentanoate:2-oxoglutarate aminotransferase, EC 2.6.1.9
   3-(imidazol-4-yl)-2-oxopropyl phosphate(2-) + L-glutamate <-> L-histidinol phosphate(1-) + 2-oxoglutarate  (intracellular)
   Genes: Amet_0573 or Amet_4516 or MetaCyc_GI5P_590_MONOMER or MetaCyc_GI5P_4650_MONOMER
   KEGG R03243

5. R00270
   H(+) + H2O + 4-oxoglutaramate <-> H(+) + NH4(+) + 2-oxoglutarate  (intracellular)
   KEGG R00270

6. L-histidine ammonia-lyase (urocanate-forming), EC 4.3.1.3
   NH4(+) + trans-urocanate <-> L-histidine zwitterion  (intracellular)
   Genes: Amet_3149 or MetaCyc_GI5P_3199_MONOMER
   KEGG R01168

7. L-histidinal:NAD+ oxidoreductase, EC 1.1.1.23
   H2O + L-histidinal + NAD(+) <-> 2 H(+) + NADH(2-) + L-histidine zwitterion  (intracellular)
   Genes: Amet_0572 or MetaCyc_GI5P_589_MONOMER
   KEGG R01163

8. L-Histidinol:NAD+ oxidoreductase, EC 1.1.1.23
   H(+) + NADH(2-) + L-histidinal <-> L-histidinol(1+) + NAD(+)  (intracellular)
   Genes: Amet_0572 or MetaCyc_GI5P_589_MONOMER
   KEGG R03012

9. L-Histidinol-phosphate phosphohydrolase, EC 3.1.3.15
   L-histidinol(1+) + phosphate <-> L-histidinol phosphate(1-) + H2O  (intracellular)
   Genes: MetaCyc_GI5P_591_MONOMER
   KEGG R03013

10. R04558, EC 2.4.2.-, 4.1.3.-
   H(+) + D-erythro-1-(imidazol-4-yl)glycerol 3-phosphate(2-) + 5-amino-1-(5-phospho-D-ribosyl)imidazole-4-carboxamide(2-) + L-glutamate <-> 5-[(5-phospho-1-deoxy-D-ribulos-1-ylimino)methylamino]-1-(5-phospho-D-ribosyl)imidazole-4-carboxamide + L-glutamine zwitterion  (intracellular)
   Genes: Amet_0577 or Amet_0575 or MetaCyc_GI5P_594_MONOMER
   KEGG R04558

11. N-(5'-Phospho-D-ribosylformimino)-5-amino-1- (5''-phospho-D-ribosyl)-4-imidazolecarboxamide ketol-isomerase, EC 5.3.1.16
   1-(5-phospho-D-ribosyl)-5-[(5-phospho-D-ribosylamino)methylideneamino]imidazole-4-carboxamide(4-) <-> 5-[(5-phospho-1-deoxy-D-ribulos-1-ylimino)methylamino]-1-(5-phospho-D-ribosyl)imidazole-4-carboxamide  (intracellular)
   Genes: Amet_0576 or MetaCyc_GI5P_593_MONOMER
   KEGG R04640

12. N-Formyl-L-glutamate amidohydrolase, EC 3.5.1.68
   formate + L-glutamate <-> N-formyl-L-glutamate(2-) + H2O  (intracellular)
   Genes: MetaCyc_GI5P_3797_MONOMER
   KEGG R00525

13. 4,5-Dihydro-4-oxo-5-imidazolepropanoate hydro-lyase, EC 4.2.1.49
   H(+) + 4-Imidazolone-5-propanoate <-> H(+) + H2O + trans-urocanate  (intracellular)
   Genes: Amet_4074 or MetaCyc_GI5P_4128_MONOMER
   KEGG R02914

14. 1-(5-phospho-D-ribosyl)-ATP:diphosphate phospho-alpha-D-ribosyl-transferase, EC 2.4.2.17
   ATP + 5-phosphoribosyl diphosphate <-> diphosphate(3-) + 1-(5-phospho-D-ribosyl)-ATP  (intracellular)
   Genes: Amet_0570 or Amet_0571 or MetaCyc_GI5P_588_MONOMER
   KEGG R01071

15. Phosphoribosyl-ATP pyrophosphohydrolase, EC 3.6.1.31
   H(+) + diphosphate(3-) + 1-(5-phosphoribosyl)-5'-AMP <-> 1-(5-phospho-D-ribosyl)-ATP + H2O  (intracellular)
   Genes: Amet_0578 or MetaCyc_GI5P_595_MONOMER
   KEGG R04035

16. D-erythro-1-(Imidazol-4-yl)glycerol 3-phosphate hydro-lyase, EC 4.2.1.19
   3-(imidazol-4-yl)-2-oxopropyl phosphate(2-) + H2O <-> D-erythro-1-(imidazol-4-yl)glycerol 3-phosphate(2-)  (intracellular)
   Genes: Amet_0574 or MetaCyc_GI5P_591_MONOMER
   KEGG R03457

17. 1-(5-phospho-D-ribosyl)-AMP 1,6-hydrolase, EC 3.5.4.19
   1-(5-phospho-D-ribosyl)-5-[(5-phospho-D-ribosylamino)methylideneamino]imidazole-4-carboxamide(4-) <-> 1-(5-phosphoribosyl)-5'-AMP + H2O  (intracellular)
   Genes: Amet_0578 or MetaCyc_GI5P_595_MONOMER
   KEGG R04037

18. R04282
   H(+) + H2O + 4-Imidazolone-5-propanoate <-> H(+) + formyl-isoglutamine  (intracellular)
   KEGG R04282